Propanoate metabolism in Escherichia coli 99 0670
Subsystem of AGORA2 Escherichia coli 99 0670, a genome-scale metabolic model of Escherichia coli 99 0670, version 2.01. It holds 18 reactions and 32 genes.

1. 2-Hydroxybutyrate:NAD+ Oxidoreductase, EC 1.1.1.27
   2-Hydroxybutyrate + NAD+ <=> 2-Oxobutanoate + H+ + NADH  (cytosol)
   Genes: BC77_RS03230
   Rhea 36374; KEGG R01000; MetaNetX MNXR94796

2. 2-Oxobutanoate formate lyase, EC 2.3.1.54
   2-Oxobutanoate + CoA => Formate + Propanoyl-CoA  (cytosol)
   Genes: (BC77_RS01555 or BC77_RS05440) or BC77_RS05440
   MetaNetX MNXR3938

3. 2-Methylcitrate Synthase, EC 2.3.3.5
   H2O + Oxaloacetate + Propanoyl-CoA => 2-methylcitrate(3-) + CoA + H+  (cytosol)
   Genes: (WP_001285914.1 or BC77_RS20875) or BC77_RS01305
   Rhea 23783; KEGG R00931; MetaNetX MNXR101417

4. 2-methylcitrate dehydratase, EC 4.2.1.79
   2-methylcitrate(3-) => (Z)-but-2-ene-1,2,3-tricarboxylate + H2O  (cytosol)
   Genes: WP_001275870.1 or BC77_RS20870
   MetaNetX MNXR33677

5. 2-methylisocitrate dehydratase, EC 4.2.1.99
   (Z)-but-2-ene-1,2,3-tricarboxylate + H2O => (2S,3R)-3-hydroxybutane-1,2,3-tricarboxylate  (cytosol)

6. methylisocitrate lyase, EC 4.1.3.30
   (2S,3R)-3-hydroxybutane-1,2,3-tricarboxylate <=> Pyruvate + Succinate  (cytosol)
   Genes: WP_000052201.1 or BC77_RS20880
   MetaNetX MNXR3442

7. Malonyl CoA pyruvate carboxytransferase
   Malonyl-CoA + Pyruvate <=> Acetyl-CoA + Oxaloacetate  (cytosol)
   Genes: BC77_RS00100
   MetaNetX MNXR14578

8. S 2 Methyl 3 oxopropanoyl CoA pyruvate carboxyltransferase
   (S)-methylmalonyl-CoA(5-) + Pyruvate <=> Oxaloacetate + Propanoyl-CoA  (cytosol)
   Genes: BC77_RS00100
   MetaNetX MNXR84576

9. Propanoyl-CoA:acetyl-CoA C-acyltransferase
   choloyl-CoA(4-) + Propanoyl-CoA <=> 3alpha,7alpha,12alpha-trihydroxy-24-oxo-5beta-cholestan-26-oyl-CoA(4-) + CoA  (cytosol)
   Genes: WP_001301800.1 or BC77_RS20830

10. Phosphate acetyltransferase, EC 2.3.1.8
   phosphate + Propanoyl-CoA => CoA + Propanoyl phosphate  (cytosol)
   Genes: BC77_RS09470 or WP_000582946.1 or WP_000086716.1
   MetaNetX MNXR4501

11. Propionate kinase, EC 2.7.2.1
   ADP + Propanoyl phosphate <=> ATP + Propionate  (cytosol)
   Genes: (WP_000095707.1 or BC77_RS05435 or BC77_RS09475) or (WP_001301837.1 or BC77_RS05435) or (BC77_RS05435 or WP_001301837.1)
   MetaNetX MNXR4375

12. Acetate Coenzyme A Ligase (ADP-Forming), EC 6.2.1.13
   ATP + CoA + Propionate => ADP + phosphate + Propanoyl-CoA  (cytosol)
   Genes: (WP_000010271.1 or BC77_RS20865) and (WP_000078217.1 or BC77_RS00990)
   MetaNetX MNXR95221

13. Acetyl Coenzyme A Synthase (Propionate), EC 6.2.1.17
   ATP + CoA + Propionate => AMP + Propanoyl-CoA + Diphosphate  (cytosol)
   Genes: BC77_RS20865 or WP_000010271.1
   MetaNetX MNXR95222

14. 3-Hydroxypropionate Dehydrogenase, EC 1.1.1.59
   3-hydroxypropionate + NAD+ <=> H+ + 3-oxopropanoate + NADH  (cytosol)
   Genes: BC77_RS13440
   MetaNetX MNXR161

15. 3-Oxopropanoate:NADP+ oxidoreductase (decarboxylating, CoA-acetylating)
   CoA + 3-oxopropanoate + NADP+ <=> H+ + Malonyl-CoA + NADPH  (cytosol)
   Genes: WP_000799956.1 or BC77_RS04235
   MetaNetX MNXR8994

16. Acetoacetyl Coenzyme A:Acetate Coa-Transferase, EC 6.2.1.16
   Acetoacetate + ATP + CoA => Acetoacetyl-CoA + AMP + Diphosphate  (cytosol)
   Genes: unknown gene and (WP_032102015.1 or BC77_RS12125)
   Rhea 16120; KEGG R01357; MetaNetX MNXR95136

17. ATP:branched-chain-fatty-acid 1-phosphotransferase
   ATP + H+ + Isobutyrate, 2-Methylpropanoate <=> 2-Methylpropanoyl phosphate + ADP  (cytosol)
   Genes: WP_001290322.1

18. Methylmalonyl-CoA mutase, EC 5.4.99.2
   Succinyl-CoA <=> (R)-methylmalonyl-CoA(5-)  (cytosol)
   Genes: BC77_RS06330 or WP_000064252.1
   MetaNetX MNXR3604